Pathway: Ascorbate and aldarate metabolism - Pseudomonas chlororaphis PCL1606
KEGG pathway pcz00053
Organism: Pseudomonas chlororaphis PCL1606 (Prokaryotes > Bacteria > other Gammaproteobacteria > Pseudomonas)
Derived from the reference map by orthology, which does not show that the pathway is active here.
Only part of this genome's gene assignments is listed here.
Class: Metabolism > Carbohydrate metabolism

[UDP-GlcA/GalA biosynthesis, UDP-Glc => UDP-GlcA => UDP-GalA (module M00999, complete in this genome)]
Step 1: UDP-glucose => UDP-glucuronate. UDP-glucose + H2O + 2 NAD+ <=> UDP-glucuronate + 2 NADH + 2 H+ (R00286, EC 1.1.1.22). Catalysed by UDPglucose 6-dehydrogenase: PCL1606_30770.
Step 2: UDP-glucuronate <=> UDP-D-galacturonate (R01385, EC 5.1.3.6). Catalysed by UDP-glucuronate 4-epimerase: PCL1606_31100.

[Further reactions]
L-Galactose => L-Galactono-1,4-lactone. L-Galactose + NAD+ <=> L-Galactono-1,4-lactone + NADH + H+ (R07675, EC 1.1.1.122). Catalysed by D-threo-aldose 1-dehydrogenase: PCL1606_25930.
D-Glucuronolactone <=> D-Glucarate. D-Glucuronolactone + NAD+ + 2 H2O <=> D-Glucarate + NADH + H+ (R02957, EC 1.2.1.3). Catalysed by aldehyde dehydrogenase (NAD+): PCL1606_34590, PCL1606_35160.
D-Glucarate <=> 5-Dehydro-4-deoxy-D-glucarate. D-Glucarate <=> 5-Dehydro-4-deoxy-D-glucarate + H2O (R02752, EC 4.2.1.40). Catalysed by glucarate dehydratase: PCL1606_22270.
5-Dehydro-4-deoxy-D-glucarate <=> 2,5-Dioxopentanoate. 5-Dehydro-4-deoxy-D-glucarate <=> 2,5-Dioxopentanoate + H2O + CO2 (R02279, EC 4.2.1.41). Catalysed by 5-dehydro-4-deoxyglucarate dehydratase: PCL1606_52060.
2,5-Dioxopentanoate <=> 2-Oxoglutarate. 2,5-Dioxopentanoate + NADP+ + H2O <=> 2-Oxoglutarate + NADPH + H+ (R00264, EC 1.2.1.26, 1.2.1.3). Catalysed by aldehyde dehydrogenase (NAD+): PCL1606_34590, PCL1606_35160; 2,5-dioxopentanoate dehydrogenase: PCL1606_45930, PCL1606_46960.
D-Glucarate <=> 2-Dehydro-3-deoxy-D-glucarate. D-Glucarate <=> 2-Dehydro-3-deoxy-D-glucarate + H2O (R08056, EC 4.2.1.40). Catalysed by glucarate dehydratase: PCL1606_22270.
L-Lyxonate => 2-Dehydro-3-deoxy-L-arabinonate. L-Lyxonate <=> 2-Dehydro-3-deoxy-L-arabinonate + H2O (R12761, EC 4.2.1.176). Catalysed by L-lyxonate dehydratase: PCL1606_45950.
D-Galactarate <=> 5-Dehydro-4-deoxy-D-glucarate. D-Galactarate <=> 5-Dehydro-4-deoxy-D-glucarate + H2O (R05608, EC 4.2.1.42). Catalysed by galactarate dehydratase: PCL1606_52030.

[Modules complete in this genome]
UDP-GlcA/GalA biosynthesis, UDP-Glc => UDP-GlcA => UDP-GalA (M00999)
